One subsystem of Silicibacter pomeroyi DSS-3 SEED model (ModelSEED/ProjectNotebooks), a genome-scale metabolic model of Ruegeria pomeroyi: 4 reactions and 4 genes.

1. ATP:L-aspartate 4-phosphotransferase, EC 2.7.2.4
   ATP + L-Aspartate + H+ <=> ADP + 4-Phospho-L-aspartate  (cytosol)
   Genes: peg.3698

2. L-Aspartate-4-semialdehyde:NADP+ oxidoreductase (phosphorylating), EC 1.2.1.11
   NADPH + 4-Phospho-L-aspartate => NADP + Phosphate + L-Aspartate4-semialdehyde  (cytosol)
   Genes: peg.4160

3. L-Homoserine:NAD+ oxidoreductase, EC 1.1.1.3
   NAD + L-Homoserine <=> NADH + H+ + L-Aspartate4-semialdehyde  (cytosol)
   Genes: peg.2141

4. O-Phospho-L-homoserine phospho-lyase (adding water), EC 4.2.3.1
   H2O + O-Phospho-L-homoserine => Phosphate + H+ + L-Threonine  (cytosol)
   Genes: peg.3891

Subsystem: Threonine and Homoserine Biosynthesis